Path2Models BMID000000142053: beta-Alanine metabolism
Organism: Edwardsiella tarda (strain FL6-60)
3 reactions and 4 genes.
The model assigns no subsystems; reactions are grouped by the KEGG pathway of their KEGG reaction, so a group may be only a fragment of its pathway. Arrows are two-way because the pipeline did not curate directions.

1. 5,6-Dihydrouracil amidohydrolase (MNXR1580_i), EC 3.5.2.2
   H2O + 5,6-dihydrouracil <-> H(+) + N-carbamoyl-beta-alaninate  (intracellular)
   Genes: ETAF_2865

2. (R)-Pantoate:beta-alanine ligase (AMP-forming) (MNXR4088_i), EC 6.3.2.1
   H(+) + diphosphate(3-) + AMP + (R)-pantothenate <-> beta-alanine zwitterion + ATP + (R)-pantoate  (intracellular)
   Genes: ETAF_0628

3. L-aspartate 1-carboxy-lyase (beta-alanine-forming) (MNXR855_i), EC 4.1.1.11, 4.1.1.15
   H(+) + L-aspartate(1-) <-> CO(2) + beta-alanine zwitterion  (intracellular)
   Genes: ETAF_2604 or ETAF_0627